RNA degradation - Helicobacter pylori HPAG1
KEGG pathway hpa03018
Organism: Helicobacter pylori HPAG1 (Prokaryotes > Bacteria > Campylobacterota > Helicobacter)
Genes are placed on KEGG's reference pathway by orthology. The organism may not use every step.
Class: Genetic Information Processing > Folding, sorting and degradation

The correct processing, quality control and turnover of cellular RNA molecules are critical to many aspects in the expression of genetic information. In eukaryotes, two major pathways of mRNA decay exist and both pathways are initiated by poly(A) shortening of the mRNA. In the 5' to 3' pathway, this is followed by decapping which then permits the 5' to 3' exonucleolytic degradation of transcripts. In the 3' to 5' pathway, the exosome, a large multisubunit complex, plays a key role. The exosome exists in archaeal cells, too. In bacteria, endoribonuclease E, a key enzyme involved in RNA decay and processing, organizes a protein complex called degradosome. RNase E or R interacts with the phosphate-dependent exoribonuclease polynucleotide phosphorylase, DEAD-box helicases, and additional factors in the RNA-degrading complex.

## Genes
HPAG1_1170: diadenosine polyphosphate hydrolase [K08311; EC 3.6.1.-]
HPAG1_0152: enolase [K01689; EC 4.2.1.11]
HPAG1_1154: polynucleotide phosphorylase [K00962; EC 2.7.7.8]
HPAG1_1191: 3'-5' exoribonuclease R [K12573; EC 3.1.13.1]
HPAG1_0250: ATP-dependent RNA helicase [K05592; EC 5.6.2.7]
HPAG1_0528: transcription termination factor Rho [K03628]
HPAG1_0745: hypothetical protein [K18682; EC 3.1.-.-]
HPAG1_1355: ATP/GTP binding protein [K12574; EC 3.1.-.-]
HPAG1_0109: chaperone and heat shock protein 70 [K04043]
HPAG1_0010: chaperone and heat shock protein [K04077; EC 5.6.1.7]
HPAG1_0436: polyphosphate kinase [K00937; EC 2.7.4.1]
HPAG1_0623: poly(A) polymerase [K00970; EC 2.7.7.19]
